# Valine, leucine and isoleucine degradation - Pseudomonas putida NBRC 14164
KEGG pathway ppun00280
Organism: Pseudomonas putida NBRC 14164 (Prokaryotes > Bacteria > other Gammaproteobacteria > Pseudomonas)
The steps and any description are KEGG's general ones. This genome's genes are matched to them by orthology.
Class: Metabolism > Amino acid metabolism

## Leucine degradation, leucine => acetoacetate + acetyl-CoA (module M00036, complete in this genome)
1) L-Leucine <=> 4-Methyl-2-oxopentanoate. L-Leucine + 2-Oxoglutarate <=> 4-Methyl-2-oxopentanoate + L-Glutamate (R01090, EC 2.6.1.42). Catalysed by branched-chain amino acid aminotransferase: ilvE (PP4_23280).
2) 4-Methyl-2-oxopentanoate + Enzyme N6-(lipoyl)lysine => [Dihydrolipoyllysine-residue (2-methylpropanoyl)transferase] S-(3-methylbutanoyl)dihydrolipoyllysine. 4-Methyl-2-oxopentanoate + Thiamin diphosphate <=> 3-Methyl-1-hydroxybutyl-ThPP + CO2 (R07601, EC 1.2.4.4). Catalysed by 2-oxoisovalerate dehydrogenase E1 component subunit alpha: bkdA1 (PP4_13600); 2-oxoisovalerate dehydrogenase E1 component subunit beta: bkdA2 (PP4_13590). Then: 3-Methyl-1-hydroxybutyl-ThPP + Enzyme N6-(lipoyl)lysine <=> [Dihydrolipoyllysine-residue (2-methylpropanoyl)transferase] S-(3-methylbutanoyl)dihydrolipoyllysine + Thiamin diphosphate (R07602, EC 1.2.4.4). Catalysed by 2-oxoisovalerate dehydrogenase E1 component subunit alpha: bkdA1; 2-oxoisovalerate dehydrogenase E1 component subunit beta: bkdA2.
3) [Dihydrolipoyllysine-residue (2-methylpropanoyl)transferase] S-(3-methylbutanoyl)dihydrolipoyllysine => 3-Methylbutanoyl-CoA + Enzyme N6-(dihydrolipoyl)lysine. 3-Methylbutanoyl-CoA + Enzyme N6-(dihydrolipoyl)lysine <=> CoA + [Dihydrolipoyllysine-residue (2-methylpropanoyl)transferase] S-(3-methylbutanoyl)dihydrolipoyllysine (R04097, EC 2.3.1.168). Catalysed by 2-oxoisovalerate dehydrogenase E2 component (dihydrolipoyl transacylase): bkdB (PP4_13580).
4) Enzyme N6-(dihydrolipoyl)lysine => Enzyme N6-(lipoyl)lysine. Enzyme N6-(dihydrolipoyl)lysine + NAD+ <=> Enzyme N6-(lipoyl)lysine + NADH + H+ (R07618, EC 1.8.1.4). Catalysed by dihydrolipoyl dehydrogenase: bkdC (PP4_13570), lpd (PP4_15710), lpd (PP4_54290).
5) From the product of step 3: 3-Methylbutanoyl-CoA => 3-Methylcrotonyl-CoA. 3-Methylbutanoyl-CoA + FAD <=> 3-Methylcrotonyl-CoA + FADH2 (R04095, EC 1.3.8.4, 1.3.8.7). Catalysed by acyl-CoA dehydrogenase: PP4_19770, PP4_20970, PP4_26580, PP4_35670; isovaleryl-CoA dehydrogenase: liuA (PP4_16950).
6) 3-Methylcrotonyl-CoA => 3-Methylglutaconyl-CoA. ATP + 3-Methylcrotonyl-CoA + HCO3- <=> ADP + Orthophosphate + 3-Methylglutaconyl-CoA (R04138, EC 6.4.1.4). Catalysed by 3-methylcrotonyl-CoA carboxylase alpha subunit: liuD (PP4_16920); 3-methylcrotonyl-CoA carboxylase beta subunit: liuB (PP4_16940).
7) 3-Methylglutaconyl-CoA <=> (S)-3-Hydroxy-3-methylglutaryl-CoA. (S)-3-Hydroxy-3-methylglutaryl-CoA <=> 3-Methylglutaconyl-CoA + H2O (R02085, EC 4.2.1.18). Catalysed by methylglutaconyl-CoA hydratase: liuC (PP4_16930).
8) (S)-3-Hydroxy-3-methylglutaryl-CoA => Acetoacetate. (S)-3-Hydroxy-3-methylglutaryl-CoA <=> Acetyl-CoA + Acetoacetate (R01360, EC 4.1.3.4). Catalysed by hydroxymethylglutaryl-CoA lyase: hmgL (PP4_22920).

## Further reactions
* L-Leucine <=> 4-Methyl-2-oxopentanoate. L-Leucine + H2O + NAD+ <=> 4-Methyl-2-oxopentanoate + Ammonia + NADH + H+ (R01088, EC 1.4.1.9). Catalysed by leucine dehydrogenase: ldh (PP4_07440).
* 3-Methyl-2-oxobutanoic acid + Thiamin diphosphate => 2-Methyl-1-hydroxypropyl-ThPP. 3-Methyl-2-oxobutanoic acid + Thiamin diphosphate <=> 2-Methyl-1-hydroxypropyl-ThPP + CO2 (R07599, EC 1.2.4.4). Catalysed by 2-oxoisovalerate dehydrogenase E1 component subunit alpha: bkdA1; 2-oxoisovalerate dehydrogenase E1 component subunit beta: bkdA2.
* 2-Methyl-1-hydroxypropyl-ThPP + Enzyme N6-(lipoyl)lysine <=> [Dihydrolipoyllysine-residue (2-methylpropanoyl)transferase] S-(2-methylpropanoyl)dihydrolipoyllysine + Thiamin diphosphate (R07600, EC 1.2.4.4). Catalysed by 2-oxoisovalerate dehydrogenase E1 component subunit alpha: bkdA1; 2-oxoisovalerate dehydrogenase E1 component subunit beta: bkdA2.
* (S)-3-Methyl-2-oxopentanoic acid + Thiamin diphosphate => 2-Methyl-1-hydroxybutyl-ThPP. (S)-3-Methyl-2-oxopentanoic acid + Thiamin diphosphate <=> 2-Methyl-1-hydroxybutyl-ThPP + CO2 (R07603, EC 1.2.4.4). Catalysed by 2-oxoisovalerate dehydrogenase E1 component subunit alpha: bkdA1; 2-oxoisovalerate dehydrogenase E1 component subunit beta: bkdA2.
* Enzyme N6-(lipoyl)lysine + 2-Methyl-1-hydroxybutyl-ThPP => [Dihydrolipoyllysine-residue (2-methylpropanoyl)transferase] S-(2-methylbutanoyl)dihydrolipoyllysine + Thiamin diphosphate. 2-Methyl-1-hydroxybutyl-ThPP + Enzyme N6-(lipoyl)lysine <=> [Dihydrolipoyllysine-residue (2-methylpropanoyl)transferase] S-(2-methylbutanoyl)dihydrolipoyllysine + Thiamin diphosphate (R07604, EC 1.2.4.4). Catalysed by 2-oxoisovalerate dehydrogenase E1 component subunit alpha: bkdA1; 2-oxoisovalerate dehydrogenase E1 component subunit beta: bkdA2.
* [Dihydrolipoyllysine-residue (2-methylpropanoyl)transferase] S-(2-methylbutanoyl)dihydrolipoyllysine => (S)-2-Methylbutanoyl-CoA + Enzyme N6-(dihydrolipoyl)lysine. (S)-2-Methylbutanoyl-CoA + Enzyme N6-(dihydrolipoyl)lysine <=> CoA + [Dihydrolipoyllysine-residue (2-methylpropanoyl)transferase] S-(2-methylbutanoyl)dihydrolipoyllysine (R03174, EC 2.3.1.168). Catalysed by 2-oxoisovalerate dehydrogenase E2 component (dihydrolipoyl transacylase): bkdB.
* (S)-2-Methylbutanoyl-CoA => 2-Methylbut-2-enoyl-CoA. (S)-2-Methylbutanoyl-CoA + Acceptor <=> 2-Methylbut-2-enoyl-CoA + Reduced acceptor (R03172, EC 1.3.8.1, 1.3.8.7). Catalysed by butyryl-CoA dehydrogenase: PP4_35990; acyl-CoA dehydrogenase: PP4_19770, PP4_20970, PP4_26580, PP4_35670.
* 2-Methylbut-2-enoyl-CoA => (2S,3S)-3-Hydroxy-2-methylbutanoyl-CoA. (2S,3S)-3-Hydroxy-2-methylbutanoyl-CoA <=> 2-Methylbut-2-enoyl-CoA + H2O (R04204, EC 4.2.1.17). Catalysed by enoyl-CoA hydratase: paaF (PP4_26090), dcaE (PP4_27160), PP4_35980; 3-hydroxyacyl-CoA dehydrogenase / enoyl-CoA hydratase / 3-hydroxybutyryl-CoA epimerase / enoyl-CoA isomerase: fadB (PP4_37140).
* (2S,3S)-3-Hydroxy-2-methylbutanoyl-CoA <=> 2-Methylacetoacetyl-CoA. (2S,3S)-3-Hydroxy-2-methylbutanoyl-CoA + NAD+ <=> 2-Methylacetoacetyl-CoA + NADH + H+ (R04203, EC 1.1.1.35). Catalysed by 3-hydroxyacyl-CoA dehydrogenase / enoyl-CoA hydratase / 3-hydroxybutyryl-CoA epimerase / enoyl-CoA isomerase: fadB.
* 2-Methylacetoacetyl-CoA => Propanoyl-CoA + Acetyl-CoA. Propanoyl-CoA + Acetyl-CoA <=> CoA + 2-Methylacetoacetyl-CoA (R00927, EC 2.3.1.16). Catalysed by acetyl-CoA acyltransferase: PP4_26800, PP4_26850, PP4_35740, fadA (PP4_37130).
* Acetyl-CoA <=> Acetoacetyl-CoA. 2 Acetyl-CoA <=> CoA + Acetoacetyl-CoA (R00238, EC 2.3.1.16, 2.3.1.9). Catalysed by acetyl-CoA C-acetyltransferase: PP4_26800, PP4_26850, PP4_35740, PP4_06550, PP4_07210, PP4_20340, PP4_36000; acetyl-CoA acyltransferase: PP4_26800, PP4_26850, PP4_35740, fadA.
* [Dihydrolipoyllysine-residue (2-methylpropanoyl)transferase] S-(2-methylpropanoyl)dihydrolipoyllysine => 2-Methylpropanoyl-CoA + Enzyme N6-(dihydrolipoyl)lysine. 2-Methylpropanoyl-CoA + Enzyme N6-(dihydrolipoyl)lysine <=> CoA + [Dihydrolipoyllysine-residue (2-methylpropanoyl)transferase] S-(2-methylpropanoyl)dihydrolipoyllysine (R02662, EC 2.3.1.168). Catalysed by 2-oxoisovalerate dehydrogenase E2 component (dihydrolipoyl transacylase): bkdB.
* 2-Methylpropanoyl-CoA => 2-Methylprop-2-enoyl-CoA. 2-Methylpropanoyl-CoA + Acceptor <=> 2-Methylprop-2-enoyl-CoA + Reduced acceptor (R02661, EC 1.3.8.1, 1.3.8.7). Catalysed by butyryl-CoA dehydrogenase: PP4_35990; acyl-CoA dehydrogenase: PP4_19770, PP4_20970, PP4_26580, PP4_35670.
* 2-Methylprop-2-enoyl-CoA => (S)-3-Hydroxyisobutyryl-CoA. 2-Methylprop-2-enoyl-CoA + H2O <=> (S)-3-Hydroxyisobutyryl-CoA (R04224, EC 4.2.1.17). Catalysed by enoyl-CoA hydratase: paaF, dcaE, PP4_35980; 3-hydroxyacyl-CoA dehydrogenase / enoyl-CoA hydratase / 3-hydroxybutyryl-CoA epimerase / enoyl-CoA isomerase: fadB.
* (S)-3-Hydroxyisobutyrate <=> (S)-Methylmalonate semialdehyde. (S)-3-Hydroxyisobutyrate + NAD+ <=> (S)-Methylmalonate semialdehyde + NADH + H+ (R05066, EC 1.1.1.31). Catalysed by 3-hydroxyisobutyrate dehydrogenase: mmsB (PP4_06800).
* (S)-Methylmalonate semialdehyde => Methylmalonate. (S)-Methylmalonate semialdehyde + NAD+ + H2O <=> Methylmalonate + NADH + H+ (R03869, EC 1.2.1.3). Catalysed by aldehyde dehydrogenase (NAD+): yfmT (PP4_20800), PP4_21020, PP4_48050.
* 3-Methylcrotonyl-CoA <=> 3-Hydroxyisovaleryl-CoA. 3-Hydroxyisovaleryl-CoA <=> 3-Methylcrotonyl-CoA + H2O (R04137, EC 4.2.1.17). Catalysed by enoyl-CoA hydratase: paaF, dcaE, PP4_35980; 3-hydroxyacyl-CoA dehydrogenase / enoyl-CoA hydratase / 3-hydroxybutyryl-CoA epimerase / enoyl-CoA isomerase: fadB.
* Acetoacetate <=> Acetoacetyl-CoA. Succinyl-CoA + Acetoacetate <=> Succinate + Acetoacetyl-CoA (R00410, EC 2.8.3.5). Catalysed by 3-oxoacid CoA-transferase subunit A: dhcA (PP4_24930); 3-oxoacid CoA-transferase subunit B: dhcB (PP4_24940).
* L-Valine <=> 3-Methyl-2-oxobutanoic acid. L-Valine + 2-Oxoglutarate <=> 3-Methyl-2-oxobutanoic acid + L-Glutamate (R01214, EC 2.6.1.42). Catalysed by branched-chain amino acid aminotransferase: ilvE.
* L-Valine <=> 3-Methyl-2-oxobutanoic acid. L-Valine + H2O + NAD+ <=> 3-Methyl-2-oxobutanoic acid + Ammonia + NADH + H+ (R01434, EC 1.4.1.9). Catalysed by leucine dehydrogenase: ldh.
* 2-Methyl-3-oxopropanoate => Propanoyl-CoA. 2-Methyl-3-oxopropanoate + CoA + NAD+ <=> Propanoyl-CoA + CO2 + NADH + H+ (R00922, EC 1.2.1.27). Catalysed by malonate-semialdehyde dehydrogenase (acetylating) / methylmalonate-semialdehyde dehydrogenase: mmsA (PP4_06700), mmsA (PP4_06790).
* L-Isoleucine <=> (S)-3-Methyl-2-oxopentanoic acid. L-Isoleucine + 2-Oxoglutarate <=> (S)-3-Methyl-2-oxopentanoic acid + L-Glutamate (R02199, EC 2.6.1.42). Catalysed by branched-chain amino acid aminotransferase: ilvE.
* L-3-Aminoisobutanoate <=> (S)-Methylmalonate semialdehyde. L-Alanine + (S)-Methylmalonate semialdehyde <=> Pyruvate + L-3-Aminoisobutanoate (R04187, EC 2.6.1.18). Catalysed by beta-alanine--pyruvate transaminase: bauA (PP4_06690).

## Modules complete in this genome
* Leucine degradation, leucine => acetoacetate + acetyl-CoA (M00036)
